# Peptidoglycan biosynthesis - Treponema pallidum subsp. pallidum Mexico A
KEGG pathway tpo00550
Organism: Treponema pallidum subsp. pallidum Mexico A (Prokaryotes > Bacteria > Spirochaetota > Treponema)
Derived from the reference map by orthology, which does not show that the pathway is active here.
Class: Metabolism > Glycan biosynthesis and metabolism

Peptidoglycan is a macromolecule made of long aminosugar strands cross-linked by short peptides. It forms the cell wall in bacteria surrounding the cytoplasmic membrane. The glycan strands are typically comprised of repeating N-acetylglucosamine (GlcNAc) and N-acetylmuramic acid (MurNAc) disaccharides. Each MurNAc is linked to a peptide of three to five amino acid residues. Disaccharide subunits are first assembled on the cytoplasmic side of the bacterial membrane on a polyisoprenoid anchor (lipid I and II). Polymerization of disaccharide subunits by transglycosylases and cross-linking of glycan strands by transpeptidases occur on the other side of the membrane. Bacterial cell wall biosynthesis inhibitors form a major class of antibiotics.

Reactions
- UDP-N-acetyl-alpha-D-glucosamine => UDP-N-acetyl-3-(1-carboxyvinyl)-D-glucosamine. Phosphoenolpyruvate + UDP-N-acetyl-alpha-D-glucosamine <=> UDP-N-acetyl-3-(1-carboxyvinyl)-D-glucosamine + Orthophosphate (R00660, EC 2.5.1.7). Catalysed by UDP-N-acetylglucosamine 1-carboxyvinyltransferase: murA (TPAMA_0029).
- UDP-N-acetyl-3-(1-carboxyvinyl)-D-glucosamine => UDP-N-acetylmuramate. UDP-N-acetylmuramate + NAD+ <=> UDP-N-acetyl-3-(1-carboxyvinyl)-D-glucosamine + NADH + H+ (R03191, EC 1.3.1.98). Catalysed by UDP-N-acetylmuramate dehydrogenase: murB (TPAMA_0090).
- UDP-N-acetylmuramate => UDP-N-acetylmuramoyl-L-alanine. ATP + UDP-N-acetylmuramate + L-Alanine <=> ADP + Orthophosphate + UDP-N-acetylmuramoyl-L-alanine (R03193, EC 6.3.2.8). Catalysed by UDP-N-acetylmuramate--alanine ligase: murC (TPAMA_0341).
- UDP-N-acetylmuramoyl-L-alanine => UDP-N-acetylmuramoyl-L-alanyl-D-glutamate. ATP + UDP-N-acetylmuramoyl-L-alanine + D-Glutamate <=> ADP + Orthophosphate + UDP-N-acetylmuramoyl-L-alanyl-D-glutamate (R02783, EC 6.3.2.9). Catalysed by UDP-N-acetylmuramoylalanine--D-glutamate ligase: murD (TPAMA_0903).
- UDP-N-acetylmuramoyl-L-alanyl-gamma-D-glutamyl-L-lysine + D-Alanyl-D-alanine => UDPMurNAc(oyl-L-Ala-D-gamma-Glu-L-Lys-D-Ala-D-Ala). ATP + UDP-N-acetylmuramoyl-L-alanyl-gamma-D-glutamyl-L-lysine + D-Alanyl-D-alanine <=> ADP + Orthophosphate + UDPMurNAc(oyl-L-Ala-D-gamma-Glu-L-Lys-D-Ala-D-Ala) (R04573, EC 6.3.2.10). Catalysed by UDP-N-acetylmuramoyl-tripeptide--D-alanyl-D-alanine ligase: murF (TPAMA_0386).
- UDPMurNAc(oyl-L-Ala-D-gamma-Glu-L-Lys-D-Ala-D-Ala) + di-trans,poly-cis-Undecaprenyl phosphate => MurAc(oyl-L-Ala-D-gamma-Glu-L-Lys-D-Ala-D-Ala)-diphospho-undecaprenol. UDPMurNAc(oyl-L-Ala-D-gamma-Glu-L-Lys-D-Ala-D-Ala) + di-trans,poly-cis-Undecaprenyl phosphate <=> UMP + MurAc(oyl-L-Ala-D-gamma-Glu-L-Lys-D-Ala-D-Ala)-diphospho-undecaprenol (R05629, EC 2.7.8.13). Catalysed by phospho-N-acetylmuramoyl-pentapeptide-transferase: mraY (TPAMA_0345).
- MurAc(oyl-L-Ala-D-gamma-Glu-L-Lys-D-Ala-D-Ala)-diphospho-undecaprenol => Undecaprenyl-diphospho-N-acetylmuramoyl-(N-acetylglucosamine)-L-alanyl-gamma-D-glutamyl-L-lysyl-D-alanyl-D-alanine. MurAc(oyl-L-Ala-D-gamma-Glu-L-Lys-D-Ala-D-Ala)-diphospho-undecaprenol + UDP-N-acetyl-alpha-D-glucosamine <=> Undecaprenyl-diphospho-N-acetylmuramoyl-(N-acetylglucosamine)-L-alanyl-gamma-D-glutamyl-L-lysyl-D-alanyl-D-alanine + UDP (R05662, EC 2.4.1.227). Catalysed by UDP-N-acetylglucosamine--N-acetylmuramyl-(pentapeptide) pyrophosphoryl-undecaprenol N-acetylglucosamine transferase: murG (TPAMA_0523).
- UDP-N-acetylmuramoyl-L-alanyl-D-glutamate => UDP-N-acetylmuramoyl-L-alanyl-gamma-D-glutamyl-meso-2,6-diaminopimelate. ATP + UDP-N-acetylmuramoyl-L-alanyl-D-glutamate + meso-2,6-Diaminoheptanedioate <=> ADP + Orthophosphate + UDP-N-acetylmuramoyl-L-alanyl-gamma-D-glutamyl-meso-2,6-diaminopimelate (R02788, EC 6.3.2.13). Catalysed by UDP-N-acetylmuramoyl-L-alanyl-D-glutamate--2,6-diaminopimelate ligase: murE (TPAMA_0933).
- UDP-N-acetylmuramoyl-L-alanyl-gamma-D-glutamyl-meso-2,6-diaminopimelate + D-Alanyl-D-alanine => UDP-N-acetylmuramoyl-L-alanyl-D-glutamyl-6-carboxy-L-lysyl-D-alanyl-D-alanine. ATP + UDP-N-acetylmuramoyl-L-alanyl-gamma-D-glutamyl-meso-2,6-diaminopimelate + D-Alanyl-D-alanine <=> ADP + Orthophosphate + UDP-N-acetylmuramoyl-L-alanyl-D-glutamyl-6-carboxy-L-lysyl-D-alanyl-D-alanine (R04617, EC 6.3.2.10). Catalysed by UDP-N-acetylmuramoyl-tripeptide--D-alanyl-D-alanine ligase: murF.
- UDP-N-acetylmuramoyl-L-alanyl-D-glutamyl-6-carboxy-L-lysyl-D-alanyl-D-alanine + di-trans,poly-cis-Undecaprenyl phosphate => Undecaprenyl-diphospho-N-acetylmuramoyl-L-alanyl-D-glutamyl-meso-2,6-diaminopimeloyl-D-alanyl-D-alanine. UDP-N-acetylmuramoyl-L-alanyl-D-glutamyl-6-carboxy-L-lysyl-D-alanyl-D-alanine + di-trans,poly-cis-Undecaprenyl phosphate <=> UMP + Undecaprenyl-diphospho-N-acetylmuramoyl-L-alanyl-D-glutamyl-meso-2,6-diaminopimeloyl-D-alanyl-D-alanine (R05630, EC 2.7.8.13). Catalysed by phospho-N-acetylmuramoyl-pentapeptide-transferase: mraY.
- Undecaprenyl-diphospho-N-acetylmuramoyl-L-alanyl-D-glutamyl-meso-2,6-diaminopimeloyl-D-alanyl-D-alanine => Undecaprenyl-diphospho-N-acetylmuramoyl-(N-acetylglucosamine)-L-alanyl-D-glutamyl-meso-2,6-diaminopimeloyl-D-alanyl-D-alanine. Undecaprenyl-diphospho-N-acetylmuramoyl-L-alanyl-D-glutamyl-meso-2,6-diaminopimeloyl-D-alanyl-D-alanine + UDP-N-acetyl-alpha-D-glucosamine <=> Undecaprenyl-diphospho-N-acetylmuramoyl-(N-acetylglucosamine)-L-alanyl-D-glutamyl-meso-2,6-diaminopimeloyl-D-alanyl-D-alanine + UDP (R05032, EC 2.4.1.227). Catalysed by UDP-N-acetylglucosamine--N-acetylmuramyl-(pentapeptide) pyrophosphoryl-undecaprenol N-acetylglucosamine transferase: murG.
- UDP-N-acetyl-3-(1-carboxyvinyl)-D-glucosamine => UDP-N-acetylmuramate. UDP-N-acetylmuramate + NADP+ <=> UDP-N-acetyl-3-(1-carboxyvinyl)-D-glucosamine + NADPH + H+ (R03192, EC 1.3.1.98). Catalysed by UDP-N-acetylmuramate dehydrogenase: murB.
- D-Alanine <=> D-Alanyl-D-alanine. ATP + 2 D-Alanine <=> ADP + Orthophosphate + D-Alanyl-D-alanine (R01150, EC 6.3.2.4). Catalysed by D-alanine-D-alanine ligase: ddl (TPAMA_0670).
- trans,trans-Farnesyl diphosphate => di-trans,poly-cis-Undecaprenyl diphosphate. trans,trans-Farnesyl diphosphate + 8 Isopentenyl diphosphate <=> di-trans,poly-cis-Undecaprenyl diphosphate + 8 Diphosphate (R06447, EC 2.5.1.31). Catalysed by undecaprenyl diphosphate synthase: uppS (TPAMA_0603).

Other genes on the map
- mrcA (TPAMA_0705): bifunctional membrane carboxypeptidase/penicillin-binding protein [K05366; EC 2.4.99.28, 3.4.16.4]
- pbp1 (TPAMA_0500): penicillin-binding protein [K05515; EC 3.4.16.4]
- pbp2 (TPAMA_0760): penicillin-binding protein [K03587; EC 3.4.16.4]
- dacC (TPAMA_0800): serine-type D-Ala-D-Ala carboxypeptidase [K07258; EC 3.4.16.4]
- vanY (TPAMA_0221): serine-type D-Ala-D-Ala carboxypeptidase [K07260; EC 3.4.17.14]
